One subsystem of ELEG2014-04.16 (LewisLabUCSD/celegans_reconciliation), a genome-scale metabolic model of an organism or community that the file does not name: 38 reactions and 13 genes.

1. Decanoyl-CoA:acetyl-CoA C-acyltransferase, EC 2.3.1.16
   decanoyl-CoA + acetyl-CoA ⇌ CoA + 3-oxododecanoyl-CoA  (cytosol)
   Genes: F53A2.7

2. (S)-3-hydroxydodecanoyl-CoA:NAD+ oxidoreductase, EC 1.1.1.211
   (S)-3-hydroxydodecanoyl-CoA + NAD+ ⇌ 3-oxododecanoyl-CoA + NADH + H+  (cytosol)
   Genes: (T08B2.7) or (ech-1)

3. (S)-3-hydroxydodecanoyl-CoA:NAD+ oxidoreductase, EC 1.1.1.35
   (S)-3-hydroxydodecanoyl-CoA + NAD+ ⇌ 3-oxododecanoyl-CoA + NADH + H+  (cytosol)
   Genes: (hacd-1) or (F54C8.1) or (ech-9) or (ech-8) or (B0272.3)

4. Decanoyl-CoA:acetyl-CoA C-acyltransferase, EC 2.3.1.16
   decanoyl-CoA + acetyl-CoA ⇌ CoA + 3-oxododecanoyl-CoA  (mitochondrion)
   Genes: (B0303.3) or (F53A2.7)

5. (S)-3-hydroxydodecanoyl-CoA:NAD+ oxidoreductase, EC 1.1.1.211
   (S)-3-hydroxydodecanoyl-CoA + NAD+ ⇌ 3-oxododecanoyl-CoA + NADH + H+  (mitochondrion)
   Genes: ech-1

6. (S)-3-hydroxydodecanoyl-CoA:NAD+ oxidoreductase, EC 1.1.1.35
   (S)-3-hydroxydodecanoyl-CoA + NAD+ ⇌ 3-oxododecanoyl-CoA + NADH + H+  (mitochondrion)
   Genes: (F54C8.1) or (ech-9) or (B0272.3)

7. (S)-Hydroxyoctanoyl-CoA hydro-lyase, EC 4.2.1.17
   (S)-3-hydroxyoctanoyl-CoA ⇌ trans-Oct-2-enoyl-CoA + H2O  (cytosol)
   Genes: (ech-7) or (T08B2.7) or (ech-6) or (ech-5) or (ech-3) or (ech-1)

8. (S)-Hydroxyoctanoyl-CoA hydro-lyase, EC 4.2.1.17
   (S)-3-hydroxyoctanoyl-CoA ⇌ trans-Oct-2-enoyl-CoA + H2O  (mitochondrion)
   Genes: (ech-7) or (ech-6) or (ech-5) or (ech-3) or (ech-1)

9. myristoyl-CoA:acetylCoA C-myristoyltransferase, EC 2.3.1.16
   myristoyl-CoA + acetyl-CoA ⇌ CoA + 3-oxo-palmitoyl-CoA  (cytosol)
   Genes: F53A2.7

10. (S)-3-Hydroxyhexadecanoyl-CoA:NAD+ oxidoreductase, EC 1.1.1.211
   (S)-3-Hydroxyhexadecanoyl-CoA + NAD+ ⇌ 3-oxo-palmitoyl-CoA + NADH + H+  (cytosol)
   Genes: (T08B2.7) or (ech-1)

11. myristoyl-CoA:acetylCoA C-myristoyltransferase, EC 2.3.1.16
   myristoyl-CoA + acetyl-CoA ⇌ CoA + 3-oxo-palmitoyl-CoA  (mitochondrion)
   Genes: (B0303.3) or (F53A2.7)

12. (S)-3-Hydroxyhexadecanoyl-CoA:NAD+ oxidoreductase, EC 1.1.1.211
   (S)-3-Hydroxyhexadecanoyl-CoA + NAD+ ⇌ 3-oxo-palmitoyl-CoA + NADH + H+  (mitochondrion)
   Genes: ech-1

13. (S)-3-Hydroxytetradecanoyl-CoA hydro-lyase, EC 4.2.1.17
   (S)-3-hydroxytetradecanoyl-CoA ⇌ trans-Tetradec-2-enoyl-CoA + H2O  (mitochondrion)
   Genes: (ech-7) or (ech-6) or (ech-5) or (ech-3) or (ech-1)

14. (S)-3-Hydroxytetradecanoyl-CoA hydro-lyase, EC 4.2.1.17
   (S)-3-hydroxytetradecanoyl-CoA ⇌ trans-Tetradec-2-enoyl-CoA + H2O  (cytosol)
   Genes: (ech-7) or (T08B2.7) or (ech-6) or (ech-5) or (ech-3) or (ech-1)

15. (S)-Hydroxyhexanoyl-CoA hydro-lyase, EC 4.2.1.17
   3-hydroxyhexanoyl-CoA ⇌ trans-Hex-2-enoyl-CoA + H2O  (cytosol)
   Genes: (ech-7) or (T08B2.7) or (ech-6) or (ech-5) or (ech-3) or (ech-1)

16. (S)-Hydroxyhexanoyl-CoA hydro-lyase, EC 4.2.1.17
   3-hydroxyhexanoyl-CoA ⇌ trans-Hex-2-enoyl-CoA + H2O  (mitochondrion)
   Genes: (ech-7) or (ech-6) or (ech-5) or (ech-3) or (ech-1)

17. butanoyl-CoA:acetyl-CoA C-butanoyltransferase, EC 2.3.1.16
   acetyl-CoA + butyryl-CoA ⇌ CoA + ketohexanoyl-CoA  (cytosol)
   Genes: F53A2.7

18. (S)-hydroxyhexanoyl-CoA:NAD+ oxidoreductase, EC 1.1.1.35
   3-hydroxyhexanoyl-CoA + NAD+ ⇌ ketohexanoyl-CoA + NADH + H+  (cytosol)
   Genes: (hacd-1) or (F54C8.1) or (ech-9) or (ech-8) or (B0272.3)

19. butanoyl-CoA:acetyl-CoA C-butanoyltransferase, EC 2.3.1.16
   acetyl-CoA + butyryl-CoA ⇌ CoA + ketohexanoyl-CoA  (mitochondrion)
   Genes: (B0303.3) or (F53A2.7)

20. (S)-hydroxyhexanoyl-CoA:NAD+ oxidoreductase, EC 1.1.1.35
   3-hydroxyhexanoyl-CoA + NAD+ ⇌ ketohexanoyl-CoA + NADH + H+  (mitochondrion)
   Genes: (F54C8.1) or (ech-9) or (B0272.3)

21. Lauroyl-CoA:acetyl-CoA C-acyltransferase, EC 2.3.1.16
   lauroyl-CoA + acetyl-CoA ⇌ CoA + 3-oxo-myristoyl-CoA  (cytosol)
   Genes: F53A2.7

22. RXN909_75_c, EC 1.1.1.211
   (S)-3-hydroxytetradecanoyl-CoA + NAD+ ⇌ 3-oxo-myristoyl-CoA + NADH + H+  (cytosol)
   Genes: (T08B2.7) or (ech-1)

23. Lauroyl-CoA:acetyl-CoA C-acyltransferase, EC 2.3.1.16
   lauroyl-CoA + acetyl-CoA ⇌ CoA + 3-oxo-myristoyl-CoA  (mitochondrion)
   Genes: (B0303.3) or (F53A2.7)

24. RXN909_75_m, EC 1.1.1.211
   (S)-3-hydroxytetradecanoyl-CoA + NAD+ ⇌ 3-oxo-myristoyl-CoA + NADH + H+  (mitochondrion)
   Genes: ech-1

25. (S)-3-Hydroxydodecanoyl-CoA hydro-lyase, EC 4.2.1.17
   (S)-3-hydroxydodecanoyl-CoA ⇌ 2-trans-dodecenoyl-CoA + H2O  (mitochondrion)
   Genes: (ech-7) or (ech-6) or (ech-5) or (ech-3) or (ech-1)

26. (S)-3-Hydroxydodecanoyl-CoA hydro-lyase, EC 4.2.1.17
   (S)-3-hydroxydodecanoyl-CoA ⇌ 2-trans-dodecenoyl-CoA + H2O  (cytosol)
   Genes: (ech-7) or (T08B2.7) or (ech-6) or (ech-5) or (ech-3) or (ech-1)

27. (S)-Hydroxydecanoyl-CoA hydro-lyase, EC 4.2.1.17
   (S)-3-hydroxydecanoyl-CoA ⇌ trans-Dec-2-enoyl-CoA + H2O  (mitochondrion)
   Genes: (ech-7) or (ech-6) or (ech-5) or (ech-3) or (ech-1)

28. (S)-Hydroxydecanoyl-CoA hydro-lyase, EC 4.2.1.17
   (S)-3-hydroxydecanoyl-CoA ⇌ trans-Dec-2-enoyl-CoA + H2O  (cytosol)
   Genes: (ech-7) or (T08B2.7) or (ech-6) or (ech-5) or (ech-3) or (ech-1)

29. (S)-hydroxydecanoyl-CoA:NAD+ oxidoreductase, EC 1.1.1.35
   (S)-3-hydroxydecanoyl-CoA + NAD+ ⇌ 3-oxodecanoyl-CoA + NADH + H+  (cytosol)
   Genes: (hacd-1) or (F54C8.1) or (ech-9) or (ech-8) or (B0272.3)

30. Octanoyl-CoA:acetyl-CoA C-acyltransferase, EC 2.3.1.16
   octanoyl-CoA + acetyl-CoA ⇌ CoA + 3-oxodecanoyl-CoA  (cytosol)
   Genes: F53A2.7

31. (S)-hydroxydecanoyl-CoA:NAD+ oxidoreductase, EC 1.1.1.35
   (S)-3-hydroxydecanoyl-CoA + NAD+ ⇌ 3-oxodecanoyl-CoA + NADH + H+  (mitochondrion)
   Genes: (F54C8.1) or (ech-9) or (B0272.3)

32. Octanoyl-CoA:acetyl-CoA C-acyltransferase, EC 2.3.1.16
   octanoyl-CoA + acetyl-CoA ⇌ CoA + 3-oxodecanoyl-CoA  (mitochondrion)
   Genes: (B0303.3) or (F53A2.7)

33. Hexanoyl-CoA:acetyl-CoA C-acyltransferase, EC 2.3.1.16
   hexanoyl-CoA + acetyl-CoA ⇌ CoA + 3-oxooctanoyl-CoA  (mitochondrion)
   Genes: (B0303.3) or (F53A2.7)

34. (S)-hydroxyoctanoyl-CoA:NAD+ oxidoreductase, EC 1.1.1.35
   (S)-3-hydroxyoctanoyl-CoA + NAD+ ⇌ 3-oxooctanoyl-CoA + NADH + H+  (mitochondrion)
   Genes: (F54C8.1) or (ech-9) or (B0272.3)

35. Hexanoyl-CoA:acetyl-CoA C-acyltransferase, EC 2.3.1.16
   hexanoyl-CoA + acetyl-CoA ⇌ CoA + 3-oxooctanoyl-CoA  (cytosol)
   Genes: F53A2.7

36. (S)-hydroxyoctanoyl-CoA:NAD+ oxidoreductase, EC 1.1.1.35
   (S)-3-hydroxyoctanoyl-CoA + NAD+ ⇌ 3-oxooctanoyl-CoA + NADH + H+  (cytosol)
   Genes: (hacd-1) or (F54C8.1) or (ech-9) or (ech-8) or (B0272.3)

37. (S)-3-Hydroxyhexadecanoyl-CoA hydro-lyase, EC 4.2.1.17
   (S)-3-Hydroxyhexadecanoyl-CoA ⇌ trans-hexadec-2-enoyl-CoA + H2O  (mitochondrion)
   Genes: (ech-7) or (ech-6) or (ech-5) or (ech-3) or (ech-1)

38. (S)-3-Hydroxyhexadecanoyl-CoA hydro-lyase, EC 4.2.1.17
   (S)-3-Hydroxyhexadecanoyl-CoA ⇌ trans-hexadec-2-enoyl-CoA + H2O  (cytosol)
   Genes: (ech-7) or (T08B2.7) or (ech-6) or (ech-5) or (ech-3) or (ech-1)

Genes: F53A2.7, B0303.3, ech-7, T08B2.7, ech-6, ech-5, ech-3, ech-1, F54C8.1, ech-9, B0272.3, hacd-1, ech-8

Subsystem: Fatty acid Elongation, fatty acid degradation